One subsystem of Path2Models BMID000000141855, a genome-scale metabolic model of Streptococcus thermophilus (strain ATCC BAA-250 / LMG 18311): 2 reactions and 2 genes.
The model assigns no subsystems; reactions are grouped by the KEGG pathway of their KEGG reaction, so a group may be only a fragment of its pathway. Arrows are two-way because the pipeline did not curate directions.

reaction | equation | compartment | EC | gene rule | PMID
ATP:D-glucose 6-phosphotransferase | H(+) + beta-D-glucose 6-phosphate(2-) + ADP ⇌ ATP + D-glucopyranose | intracellular | 2.7.1.1, 2.7.1.2 | stu0728 | -
FMNH2:NADP+ oxidoreductase | 2 H(+) + flavin mononucleotide + NADPH ⇌ FMNH2 + NADP(+) | intracellular | 1.5.1.-, 1.5.1.29, 1.5.1.38, 1.5.1.39 | MetaCyc_GI6K_1126_MONOMER | -

Subsystem: Butirosin and neomycin biosynthesis